Cysteine and methionine metabolism in Saccharomyces cerevisiae S288C
Subsystem of The Consensus Genome-Scale Metabolic Model of Yeast (hongzhonglu/digital_cell_course), a genome-scale metabolic model of Saccharomyces cerevisiae S288C. It holds 24 reactions and 27 genes.

1. 5'-methylthioadenosine phosphorylase (r_0075), EC 2.4.2.28
   5'-S-methyl-5'-thioadenosine + phosphate => adenine + S-methyl-5-thio-alpha-D-ribose 1-phosphate  (cytoplasm)
   Genes: MEU1 [YLR017W]
   Evidence: PMID 14506228

2. 5-methylthioribose-1-phosphate isomerase (r_0087)
   S-methyl-5-thio-alpha-D-ribose 1-phosphate <=> S-methyl-5-thio-D-ribulose 1-phosphate  (cytoplasm)
   Genes: MRI1 [YPR118W]
   Evidence: PMID 14506228

3. 5-methylthio-5-deoxy-D-ribulose 1-phosphate dehydratase (r_0086)
   S-methyl-5-thio-D-ribulose 1-phosphate => 5-(methylsulfanyl)-2,3-dioxopentyl phosphate + H2O  (cytoplasm)
   Genes: MDE1 [YJR024C]
   Evidence: PMID 14506228
   Note: MetaNetX ID curated (PR #220)

4. 2,3-diketo-5-methylthio-1-phosphopentane degradation reaction (r_0013), EC 1.13.11.54, 3.1.3.77
   5-(methylsulfanyl)-2,3-dioxopentyl phosphate + 3 H2O => 4-methylthio-2-oxobutanoate + formate + 6 H+ + phosphate  (cytoplasm)
   Genes: UTR4 [YEL038W] and ADI1 [YMR009W]
   Evidence: PMID 14506228

5. 2-keto-4-methylthiobutyrate transamination (r_0026)
   4-methylthio-2-oxobutanoate + L-glutamate => 2-oxoglutarate + L-methionine  (cytoplasm)
   Genes: BAT1 [YHR208W] or BAT2 [YJR148W] or ARO8 [YGL202W] or ARO9 [YHR137W]
   Evidence: PMID 14506228

6. 2-aminobutanoate:2-oxoglutarate aminotransferase (r_4355), EC 2.6.1.42
   2-oxobutanoate + L-glutamate <=> 2-oxoglutarate + 2-aminobutanoate  (cytoplasm)
   Note: added after the Biolog update (PR #149); 2-aminobutanoate_N Source

7. methionine adenosyltransferase (r_0726), EC 2.5.1.6
   ATP + H2O + L-methionine => diphosphate + phosphate + S-adenosyl-L-methionine  (cytoplasm)
   Genes: SAM2 [YDR502C] or SAM1 [YLR180W]
   Evidence: PMID 194884

8. diphthine synthase (r_0359), EC 2.1.1.314
   2-(3-amino-3-carboxypropyl)-L-histidine + S-adenosyl-L-methionine => 2-[3-carboxy-3-(methylammonio)propyl]-L-histidine + H+ + S-adenosyl-L-homocysteine  (cytoplasm)
   Genes: DPH5 [YLR172C]
   Evidence: PMID 1508200

9. adenosylhomocysteinase (r_0144), EC 3.3.1.1
   H2O + S-adenosyl-L-homocysteine => adenosine + L-homocysteine  (cytoplasm)
   Genes: SAH1 [YER043C]
   Evidence: PMID 15556636

10. 5-methyltetrahydropteroyltriglutamate-homocysteine S-methyltransferase (r_0085), EC 2.1.1.14
   5-methyltetrahydropteroyltri-L-glutamic acid + L-homocysteine => L-methionine + tetrahydropteroyltri-L-glutamic acid  (cytoplasm)
   Genes: MET6 [YER091C]
   Evidence: PMID 3542720

11. N-Acyl-Aliphatic-L-Amino Acid Amidohydrolase (r_4397), EC 3.5.1.14
   H2O + N(alpha)-acetyl-L-methionine <=> acetate + L-methionine  (cytoplasm)
   Note: added after the Biolog update (PR #149); N(alpha)-acetyl-L-methionine_S Source

12. homocysteine S-methyltransferase (r_0544), EC 2.1.1.10
   L-homocysteine + S-adenosyl-L-methionine => H+ + L-methionine + S-adenosyl-L-homocysteine  (cytoplasm)
   Genes: MHT1 [YLL062C] or SAM4 [YPL273W]
   Evidence: PMID 11013242

13. methionine synthase (r_0727), EC 2.1.1.14
   5-methyltetrahydrofolate + L-homocysteine => L-methionine + THF  (cytoplasm)
   Genes: MET6 [YER091C]
   Evidence: PMID 16083849
   Note: model.S(601,584) curated (PR #222)

14. O4-succinyl-L-homoserine:hydrogen sulfide S-(3-amino-3-carboxypropyl)transferase; O-succinyl-L-homoserine succinate-lyase (adding hydrogen sulfide) (r_4484), EC 2.5.1.-, 2.5.1.48
   hydrogen sulfide + O-succinyl-L-homoserine <=> L-homocysteine + succinate  (cytoplasm)
   Genes: STR2 [YJR130C] or HSU1 [YLL058W] or YML082W
   Note: added after the Biolog update (PR #149); rhea:27826;L-methionine_N Source

15. O-succinylhomoserine lyase (L-cysteine) (r_0815), EC 4.4.1.1
   L-cysteine + O-succinyl-L-homoserine <=> H+ + L-cystathionine + succinate  (cytoplasm)
   Genes: HSU1 [YLL058W] or YML082W or CYS3 [YAL012W]
   Evidence: PMID 8511969

16. cystathionine g-lyase (r_0310), EC 4.4.1.1
   H2O + L-cystathionine => 2-oxobutanoate + ammonium + L-cysteine  (cytoplasm)
   Genes: CYS3 [YAL012W]
   Evidence: PMID 1577698

17. Amino-Acid N-Acetyltransferase (r_4380)
   coenzyme A + H+ + N-acetyl-L-cysteine <=> acetyl-CoA + L-cysteine  (cytoplasm)
   Note: added after the Biolog update (PR #149); bigg:RE2223M;N-acetyl-L-cysteine_S Source

18. homoserine O-trans-acetylase (r_0549), EC 2.3.1.31
   acetyl-CoA + L-homoserine => coenzyme A + O-acetyl-L-homoserine  (cytoplasm)
   Genes: MET2 [YNL277W]
   Evidence: PMID 16232856

19. O-acetylhomoserine (thiol)-lyase (r_0813), EC 2.5.1.47, 2.5.1.49
   hydrogen sulfide + O-acetyl-L-homoserine => acetate + L-homocysteine  (cytoplasm)
   Genes: MET17 [YLR303W]
   Evidence: PMID 15042590
   Note: model.S(601,655) curated (PR #222)

20. serine O-acetyltransferase (r_0992)
   acetyl-CoA + L-serine => coenzyme A + O-acetyl-L-serine  (cytoplasm)
   Genes: ARD1 [YHR013C] and NAT1 [YDL040C] and NAT5 [YOR253W]
   Evidence: PMID 8335636

21. O-Succinyl-L-homoserine succinate-lyase (deaminating; 2-oxobutanoate-forming) (r_4274), EC 2.5.1.48
   H2O + O-succinyl-L-homoserine => 2-oxobutanoate + ammonium + H+ + succinate  (cytoplasm)
   Genes: HSU1 [YLL058W] or YML082W
   Note: added after new annotation (PR #142) | rxnDirection curated (PR #227)

22. Iron sulfur cluster assembly protein 2, mitochondrial (Iron sulfur cluster scaffold protein 2) (r_4325)
   S-sulfanyl-[L-cysteine desulfurase] + [disordered-form [Fe-S] cluster scaffold protein] => S-sulfanyl-[cysteine desulfurase]-[disordered-form scaffold protein] complex  (mitochondrion)
   Genes: ISU2 [YOR226C] or ISU1 [YPL135W]
   Note: added after new annotation (PR #142)

23. 3-Sulfino-L-alanine 4-carboxy-lyase (r_4374), EC 3.13.1.-
   H2O + 3-sulfino-L-alanine => H+ + L-alanine + sulphite  (cytoplasm)
   Note: added after the Biolog update (PR #149); rhea:28278;3-sulfino-L-alanine_S Source | model.S(601,3735) curated (PR #222)

24. L-cysteate bisulfite-lyase (deaminating) (r_4411), EC 4.4.1.25
   H2O + L-cysteate => ammonium + H+ + pyruvate + sulphite  (cytoplasm)
   Note: added after the Biolog update (PR #149); rhea:13441;L-cysteate_S Source | model.S(601,3772) curated (PR #222)